Biosynthesis of secondary metabolites - Falco rusticolus (gyrfalcon) (part 1 of 2)
KEGG pathway frs01110
Organism: Falco rusticolus (gyrfalcon) (Eukaryotes > Animals > Birds > Falconiformes)
Projected from a reference pathway through KEGG orthologs, so not all of it need apply to this organism.
Only part of this genome's gene assignments is listed here.
Class: Pathway map

Heme biosynthesis, animals and fungi, glycine => heme (module M00868, complete in this genome):
(1) Glycine <=> 5-Aminolevulinate. Succinyl-CoA + Glycine <=> 5-Aminolevulinate + CoA + CO2 (R00830, EC 2.3.1.37). Catalysed by 5-aminolevulinate synthase: ALAS1 (119147238).
(2) 5-Aminolevulinate <=> Porphobilinogen. 2 5-Aminolevulinate <=> Porphobilinogen + 2 H2O (R00036, EC 4.2.1.24). Catalysed by porphobilinogen synthase: ALAD (119153273).
(3) Porphobilinogen <=> Hydroxymethylbilane. 4 Porphobilinogen + H2O <=> Hydroxymethylbilane + 4 Ammonia (R00084, EC 2.5.1.61). Catalysed by hydroxymethylbilane synthase: HMBS (119158109).
(4) Hydroxymethylbilane <=> Uroporphyrinogen III. Hydroxymethylbilane <=> Uroporphyrinogen III + H2O (R03165, EC 4.2.1.75). Catalysed by uroporphyrinogen-III synthase: UROS (119153372).
(5) Uroporphyrinogen III <=> Coproporphyrinogen III. Uroporphyrinogen III <=> Coproporphyrinogen III + 4 CO2 (R03197, EC 4.1.1.37). Catalysed by uroporphyrinogen decarboxylase: UROD (119155857).
(6) Coproporphyrinogen III <=> Protoporphyrinogen IX. Coproporphyrinogen III + Oxygen <=> Protoporphyrinogen IX + 2 CO2 + 2 H2O (R03220, EC 1.3.3.3). Catalysed by coproporphyrinogen III oxidase: CPOX (119143762).
(7) Protoporphyrinogen IX <=> Protoporphyrin. Reaction R03222.
(8) Protoporphyrin <=> Heme. Reaction R00310.

C10-C20 isoprenoid biosynthesis, non-plant eukaryotes (module M00367, complete in this genome):
(1) Dimethylallyl diphosphate + Isopentenyl diphosphate <=> Geranyl diphosphate. Dimethylallyl diphosphate + Isopentenyl diphosphate <=> Diphosphate + Geranyl diphosphate (R01658, EC 2.5.1.1). Catalysed by farnesyl diphosphate synthase: FDPS (119140040); geranylgeranyl diphosphate synthase, type III: GGPS1 (119149862).
(2) Geranyl diphosphate + Isopentenyl diphosphate <=> trans,trans-Farnesyl diphosphate. Geranyl diphosphate + Isopentenyl diphosphate <=> Diphosphate + trans,trans-Farnesyl diphosphate (R02003, EC 2.5.1.10). Catalysed by farnesyl diphosphate synthase: FDPS; geranylgeranyl diphosphate synthase, type III: GGPS1.
(3) trans,trans-Farnesyl diphosphate + Isopentenyl diphosphate <=> Geranylgeranyl diphosphate. trans,trans-Farnesyl diphosphate + Isopentenyl diphosphate <=> Diphosphate + Geranylgeranyl diphosphate (R02061, EC 2.5.1.29). Catalysed by geranylgeranyl diphosphate synthase, type III: GGPS1.

Photorespiration (module M00532, partly present):
(1) D-Ribulose 1,5-bisphosphate <=> 2-Phosphoglycolate + 3-Phospho-D-glycerate. Reaction R03140.
(2) 2-Phosphoglycolate <=> Glycolate. 2-Phosphoglycolate + H2O <=> Glycolate + Orthophosphate (R01334, EC 3.1.3.18). Catalysed by phosphoglycolate phosphatase: PGP (119146794).
(3) Glycolate + Oxygen <=> Glyoxylate + Hydrogen peroxide (R00475, EC 1.1.3.15). Catalysed by (S)-2-hydroxy-acid oxidase: HAO2 (119149048), HAO1 (119156357).
(4) Hydrogen peroxide <=> Oxygen. 2 Hydrogen peroxide <=> Oxygen + 2 H2O (R00009, EC 1.11.1.6). Catalysed by catalase: CAT (119154415).
(5) From the product of step 3: Glyoxylate + L-Glutamate <=> 2-Oxoglutarate + Glycine. Glycine + 2-Oxoglutarate <=> Glyoxylate + L-Glutamate (R00372, EC 2.6.1.44). Catalysed by alanine-glyoxylate transaminase / (R)-3-amino-2-methylpropionate-pyruvate transaminase: AGXT2 (119141097); alanine-glyoxylate transaminase / serine-glyoxylate transaminase / serine-pyruvate transaminase: AGXT (119156484).
  Alternative to step 5: Glyoxylate => Glycine. L-Alanine + Glyoxylate <=> Pyruvate + Glycine (R00369, EC 2.6.1.44). Catalysed by alanine-glyoxylate transaminase / (R)-3-amino-2-methylpropionate-pyruvate transaminase: AGXT2; alanine-glyoxylate transaminase / serine-glyoxylate transaminase / serine-pyruvate transaminase: AGXT.
(6) Glycine <=> L-Serine. Reaction R00945.
(7) L-Serine + Glyoxylate <=> Hydroxypyruvate + Glycine (R00588, EC 2.6.1.45). Catalysed by alanine-glyoxylate transaminase / serine-glyoxylate transaminase / serine-pyruvate transaminase: AGXT.
(8) Hydroxypyruvate <=> D-Glycerate. D-Glycerate + NAD+ <=> Hydroxypyruvate + NADH + H+ (R01388, EC 1.1.1.81). Catalysed by glyoxylate/hydroxypyruvate reductase: GRHPR (119141484). Alternatively: D-Glycerate + NADP+ <=> Hydroxypyruvate + NADPH + H+ (R01392, EC 1.1.1.79, 1.1.1.81). Catalysed by glyoxylate/hydroxypyruvate reductase: GRHPR.
(9) D-Glycerate <=> 3-Phospho-D-glycerate. Reaction R01514.
(10) From the product of step 7: Glycine <=> Ammonia. Glycine + Tetrahydrofolate + NAD+ <=> 5,10-Methylenetetrahydrofolate + Ammonia + CO2 + NADH + H+ (R01221, EC 1.4.1.27). Catalysed by dihydrolipoyl dehydrogenase: DLD (119149375); glycine cleavage system T protein (aminomethyltransferase): AMT (119146979); glycine cleavage system H protein: GCSH (119157820).

Ornithine-ammonia cycle (module M00978, partly present):
(1) Ammonia <=> L-Glutamine. ATP + L-Glutamate + Ammonia <=> ADP + Orthophosphate + L-Glutamine (R00253, EC 6.3.1.2). Catalysed by glutamine synthetase: 119153777, GLUL (119155353).
(2) L-Glutamine <=> Carbamoyl phosphate. 2 ATP + L-Glutamine + HCO3- + H2O <=> 2 ADP + Orthophosphate + L-Glutamate + Carbamoyl phosphate (R00575, EC 6.3.5.5). Catalysed by carbamoyl-phosphate synthase / aspartate carbamoyltransferase / dihydroorotase: CAD (119149805).
(3) Carbamoyl phosphate <=> L-Citrulline. Carbamoyl phosphate + L-Ornithine <=> Orthophosphate + L-Citrulline (R01398, EC 2.1.3.3). Catalysed by ornithine carbamoyltransferase: OTC (119143893).
(4) L-Citrulline <=> N-(L-Arginino)succinate. ATP + L-Citrulline + L-Aspartate <=> AMP + Diphosphate + N-(L-Arginino)succinate (R01954, EC 6.3.4.5). Catalysed by argininosuccinate synthase: ASS1 (119153938).
(5) N-(L-Arginino)succinate <=> L-Arginine. Reaction R01086.
(6) L-Arginine <=> CO2 + Ammonia. Reaction R13308.

Further reactions:
  Delta7-Avenasterol <=> 5-Dehydroavenasterol. Delta7-Avenasterol + 2 Ferrocytochrome b5 + Oxygen + 2 H+ <=> 5-Dehydroavenasterol + 2 Ferricytochrome b5 + 2 H2O (R07486, EC 1.14.19.20). Catalysed by Delta7-sterol 5-desaturase: SC5D (119158164).
  Isofucosterol <=> beta-Sitosterol. Isofucosterol + NADPH + H+ <=> beta-Sitosterol + NADP+ (R07488, EC 1.3.1.-). Catalysed by Delta24-sterol reductase: DHCR24 (119155614).
  Episterol <=> 5-Dehydroepisterol. Episterol + 2 Ferrocytochrome b5 + Oxygen + 2 H+ <=> 5-Dehydroepisterol + 2 Ferricytochrome b5 + 2 H2O (R07491, EC 1.14.19.20). Catalysed by Delta7-sterol 5-desaturase: SC5D.
  24-Methylenecholesterol <=> Campesterol. 24-Methylenecholesterol + NADPH + H+ <=> Campesterol + NADP+ (R07493, EC 1.3.1.-). Catalysed by Delta24-sterol reductase: DHCR24.
  trans,trans-Farnesyl diphosphate <=> Presqualene diphosphate. 2 trans,trans-Farnesyl diphosphate <=> Diphosphate + Presqualene diphosphate (R00702, EC 2.5.1.21). Catalysed by farnesyl-diphosphate farnesyltransferase: FDFT1 (119149739).
  Presqualene diphosphate <=> Squalene. Presqualene diphosphate + NADPH + H+ <=> Diphosphate + Squalene + NADP+ (R02872, EC 2.5.1.21). Catalysed by farnesyl-diphosphate farnesyltransferase: FDFT1.
  Squalene <=> (S)-2,3-Epoxysqualene. Squalene + Oxygen + [Reduced NADPH---hemoprotein reductase] <=> (S)-2,3-Epoxysqualene + [Oxidized NADPH---hemoprotein reductase] + H2O (R02874, EC 1.14.14.17). Catalysed by squalene monooxygenase: SQLE (119145372).
  (S)-2,3-Epoxysqualene <=> Lanosterol (R03199, EC 5.4.99.7). Catalysed by lanosterol synthase: LSS (119152825).
  4,4-Dimethyl-5alpha-cholesta-8,14,24-trien-3beta-ol <=> 14-Demethyllanosterol. 14-Demethyllanosterol + NADP+ <=> 4,4-Dimethyl-5alpha-cholesta-8,14,24-trien-3beta-ol + NADPH + H+ (R05639, EC 1.3.1.70). Catalysed by Delta14-sterol reductase (lamin-B receptor): LBR (119156054).
  14-Demethyllanosterol <=> 4alpha-Methylzymosterol-4-carboxylate. 14-Demethyllanosterol + 6 Ferrocytochrome b5 + 3 Oxygen + 6 H+ <=> 4alpha-Methylzymosterol-4-carboxylate + 6 Ferricytochrome b5 + 4 H2O (R07509, EC 1.14.18.9). Catalysed by methylsterol monooxygenase: MSMO1 (119143264).
  4alpha-Methylzymosterol <=> 4alpha-Carboxy-5alpha-cholesta-8,24-dien-3beta-ol. 4alpha-Methylzymosterol + 6 Ferrocytochrome b5 + 3 Oxygen + 6 H+ <=> 4alpha-Carboxy-5alpha-cholesta-8,24-dien-3beta-ol + 6 Ferricytochrome b5 + 4 H2O (R12403, EC 1.14.18.9). Catalysed by methylsterol monooxygenase: MSMO1.
  OPC8-CoA <=> trans-2-Enoyl-OPC8-CoA. OPC8-CoA + FAD <=> trans-2-Enoyl-OPC8-CoA + FADH2 (R07888, EC 1.3.3.6). Catalysed by acyl-CoA oxidase: ACOX3 (119147098), ACOX1 (119157609).
  3-Oxo-OPC8-CoA <=> OPC6-CoA. OPC6-CoA + Acetyl-CoA <=> CoA + 3-Oxo-OPC8-CoA (R07891, EC 2.3.1.16). Catalysed by acetyl-CoA acyltransferase 1: ACAA1 (119146659).
  OPC6-CoA <=> trans-2-Enoyl-OPC6-CoA. OPC6-CoA + FAD <=> trans-2-Enoyl-OPC6-CoA + FADH2 (R07892, EC 1.3.3.6). Catalysed by acyl-CoA oxidase: ACOX3, ACOX1.
  3-Oxo-OPC6-CoA <=> OPC4-CoA. OPC4-CoA + Acetyl-CoA <=> CoA + 3-Oxo-OPC6-CoA (R07895, EC 2.3.1.16). Catalysed by acetyl-CoA acyltransferase 1: ACAA1.
  OPC4-CoA <=> trans-2-Enoyl-OPC4-CoA. OPC4-CoA + FAD <=> trans-2-Enoyl-OPC4-CoA + FADH2 (R07896, EC 1.3.3.6). Catalysed by acyl-CoA oxidase: ACOX3, ACOX1.
  3-Oxo-OPC4-CoA <=> (+)-7-Isojasmonic acid CoA. (+)-7-Isojasmonic acid CoA + Acetyl-CoA <=> CoA + 3-Oxo-OPC4-CoA (R07899, EC 2.3.1.16). Catalysed by acetyl-CoA acyltransferase 1: ACAA1.
  Acetyl-CoA <=> Acetoacetyl-CoA. 2 Acetyl-CoA <=> CoA + Acetoacetyl-CoA (R00238, EC 2.3.1.16). Catalysed by acetyl-CoA acyltransferase 2: ACAA2 (119141526); acetyl-CoA acyltransferase: HADHB (119149519); acetyl-CoA acyltransferase 1: ACAA1.
  (S)-3-Hydroxy-3-methylglutaryl-CoA <=> (R)-Mevalonate. (R)-Mevalonate + CoA + 2 NADP+ <=> (S)-3-Hydroxy-3-methylglutaryl-CoA + 2 NADPH + 2 H+ (R02082, EC 1.1.1.34). Catalysed by hydroxymethylglutaryl-CoA reductase (NADPH): HMGCR (119141555).
  (R)-Mevalonate <=> (R)-5-Phosphomevalonate. ATP + (R)-Mevalonate <=> ADP + (R)-5-Phosphomevalonate (R02245, EC 2.7.1.36). Catalysed by mevalonate kinase: MVK (119145078).
  L-Glutamate <=> L-Glutamyl-tRNA(Glu). tRNA(Glu) + L-Glutamate + ATP <=> L-Glutamyl-tRNA(Glu) + Diphosphate + AMP (R05578, EC 6.1.1.17). Catalysed by glutamyl-tRNA synthetase: EARS2 (119147296); bifunctional glutamyl/prolyl-tRNA synthetase: EPRS1 (119156366).
  Riboflavin <=> FMN. ATP + Riboflavin <=> ADP + FMN (R00549, EC 2.7.1.26). Catalysed by riboflavin kinase: RFK (119141439).
  D-Mannose 6-phosphate <=> D-Mannose 1-phosphate (R01818, EC 5.4.2.8). Catalysed by phosphomannomutase: PMM2 (119147137), PMM1 (119148458).
  L-Methionine <=> S-Adenosyl-L-methionine. Orthophosphate + Diphosphate + S-Adenosyl-L-methionine <=> ATP + L-Methionine + H2O (R00177, EC 2.5.1.6). Catalysed by S-adenosylmethionine synthetase: MAT2A (119140355), 119141740, MAT2B (119152193), MAT1A (119153581).
  (R)-5-Phosphomevalonate <=> (R)-5-Diphosphomevalonate. ATP + (R)-5-Phosphomevalonate <=> ADP + (R)-5-Diphosphomevalonate (R03245, EC 2.7.4.2). Catalysed by phosphomevalonate kinase: PMVK (119140073).
  L-Tryptophan <=> Tryptamine. L-Tryptophan <=> Tryptamine + CO2 (R00685, EC 4.1.1.105, 4.1.1.28). Catalysed by aromatic-L-amino-acid/L-tryptophan decarboxylase: DDC (119144494).
  Citrate <=> cis-Aconitate. Citrate <=> cis-Aconitate + H2O (R01325, EC 4.2.1.3). Catalysed by aconitate hydratase: ACO1 (119141908), ACO2 (119149075).
  cis-Aconitate <=> Isocitrate. Isocitrate <=> cis-Aconitate + H2O (R01900, EC 4.2.1.3). Catalysed by aconitate hydratase: ACO1, ACO2.
  (S)-Malate <=> Oxaloacetate. (S)-Malate + NAD+ <=> Oxaloacetate + NADH + H+ (R00342, EC 1.1.1.37). Catalysed by malate dehydrogenase: MDH1 (119149898); malate dehydrogenase: MDH2 (119142260).
  L-Aspartate <=> beta-Alanine. L-Aspartate <=> beta-Alanine + CO2 (R00489, EC 4.1.1.15). Catalysed by glutamate decarboxylase: GAD2 (119147127), GAD1 (119152750).
  dTDP-glucose <=> dTDP-4-oxo-6-deoxy-D-glucose. dTDP-glucose <=> dTDP-4-oxo-6-deoxy-D-glucose + H2O (R06513, EC 4.2.1.46). Catalysed by dTDP-glucose 4,6-dehydratase: TGDS (119143253).
  Phenylpyruvate <=> L-Phenylalanine. L-Phenylalanine + 2-Oxoglutarate <=> Phenylpyruvate + L-Glutamate (R00694, EC 2.6.1.1, 2.6.1.5). Catalysed by tyrosine aminotransferase: TAT (119157596); aspartate aminotransferase, mitochondrial: GOT2 (119157735).
  24-Methylenecholesterol <=> 24-epi-Campesterol. 24-Methylenecholesterol + NADPH + H+ <=> 24-epi-Campesterol + NADP+ (R11096, EC 1.3.1.-). Catalysed by Delta24-sterol reductase: DHCR24.
  trans,trans-Farnesyl diphosphate <=> ditrans,polycis-Polyprenyl diphosphate. trans,trans-Farnesyl diphosphate + n Isopentenyl diphosphate <=> ditrans,polycis-Polyprenyl diphosphate + n Diphosphate (R05556, EC 2.5.1.87). Catalysed by ditrans,polycis-polyprenyl diphosphate synthase: DHDDS (119144369); dehydrodolichyl diphosphate syntase complex subunit NUS1: NUS1 (119149866).
  trans,trans-Farnesyl diphosphate <=> S-Farnesyl protein. trans,trans-Farnesyl diphosphate + Protein-cysteine <=> S-Farnesyl protein + Diphosphate (R09844, EC 2.5.1.58). Catalysed by protein farnesyltransferase subunit beta: 119154361; protein farnesyltransferase/geranylgeranyltransferase type-1 subunit alpha: FNTA (119141827).
  S-Farnesyl protein <=> Protein C-terminal S-farnesyl-L-cysteine. S-Farnesyl protein + H2O <=> Protein C-terminal S-farnesyl-L-cysteine + Peptide (R09845, EC 3.4.24.84). Catalysed by STE24 endopeptidase: ZMPSTE24 (119145191).
  Protein C-terminal S-farnesyl-L-cysteine <=> Protein C-terminal S-farnesyl-L-cysteine methyl ester. S-Adenosyl-L-methionine + Protein C-terminal S-farnesyl-L-cysteine <=> S-Adenosyl-L-homocysteine + Protein C-terminal S-farnesyl-L-cysteine methyl ester (R04496, EC 2.1.1.100). Catalysed by protein-S-isoprenylcysteine O-methyltransferase: ICMT (119145088).
  Zymosterol <=> 5alpha-Cholest-8-en-3beta-ol. Zymosterol + NADPH + H+ <=> 5alpha-Cholest-8-en-3beta-ol + NADP+ (R07498, EC 1.3.1.72). Catalysed by Delta24-sterol reductase: DHCR24.
  Acetyl-CoA + Oxaloacetate <=> Citrate. ATP + Citrate + CoA <=> ADP + Orthophosphate + Acetyl-CoA + Oxaloacetate (R00352, EC 2.3.3.8). Catalysed by ATP citrate (pro-S)-lyase: ACLY (119158712).
  Acetyl-CoA <=> Malonyl-CoA. ATP + Acetyl-CoA + HCO3- <=> ADP + Orthophosphate + Malonyl-CoA (R00742, EC 6.4.1.2). Catalysed by acetyl-CoA carboxylase / biotin carboxylase 2: ACACB (119142550); acetyl-CoA carboxylase / biotin carboxylase 1: ACACA (119140037).
  Acetaldehyde <=> Acetate. Acetaldehyde + NAD+ + H2O <=> Acetate + NADH + H+ (R00710, EC 1.2.1.3). Catalysed by aldehyde dehydrogenase family 9 member A1: ALDH9A1 (119155561); aldehyde dehydrogenase family 7 member A1: ALDH7A1 (119141244).
  Acetate <=> Acetyl-CoA. ATP + Acetate + CoA <=> AMP + Diphosphate + Acetyl-CoA (R00235, EC 6.2.1.1). Catalysed by acetyl-CoA synthetase: ACSS2 (119155021), ACSS1 (119155952).
  Propanoyl-CoA + Acetyl-CoA <=> 2-Methylacetoacetyl-CoA. Propanoyl-CoA + Acetyl-CoA <=> CoA + 2-Methylacetoacetyl-CoA (R00927, EC 2.3.1.16). Catalysed by acetyl-CoA acyltransferase 2: ACAA2; acetyl-CoA acyltransferase: HADHB; acetyl-CoA acyltransferase 1: ACAA1.
  Very-long-chain acyl-CoA + Malonyl-CoA <=> Very-long-chain 3-oxoacyl-CoA. Very-long-chain acyl-CoA + Malonyl-CoA <=> Very-long-chain 3-oxoacyl-CoA + CO2 + CoA (R10825, EC 2.3.1.199). Catalysed by elongation of very long chain fatty acids protein 5: ELOVL5 (119150109); elongation of very long chain fatty acids protein 4: 119148869, ELOVL4 (119150192); elongation of very long chain fatty acids protein 7: ELOVL7 (119141336).
  (9Z,12Z,15Z)-Octadecatrienoic acid <=> Stearidonic acid. (9Z,12Z,15Z)-Octadecatrienoic acid + Reduced acceptor + Oxygen <=> Stearidonic acid + Acceptor + 2 H2O (R07861, EC 1.14.19.-). Catalysed by acyl-CoA 6-desaturase (Delta-6 desaturase): FADS2 (119154417).
  L-Aspartate <=> Oxaloacetate. L-Aspartate + 2-Oxoglutarate <=> Oxaloacetate + L-Glutamate (R00355, EC 2.6.1.1). Catalysed by aspartate aminotransferase, mitochondrial: GOT2.
  Pyruvate <=> Phosphoenolpyruvate. ATP + Pyruvate <=> ADP + Phosphoenolpyruvate (R00200, EC 2.7.1.40). Catalysed by pyruvate kinase: PKM (119151185).
  Pyruvate <=> Acetyl-CoA. Pyruvate + CoA + NAD+ <=> Acetyl-CoA + CO2 + NADH + H+ (R00209, EC 1.2.1.104). Catalysed by pyruvate dehydrogenase E1 component subunit beta: PDHB (119146458); dihydrolipoyl dehydrogenase: DLD; pyruvate dehydrogenase E2 component (dihydrolipoyllysine-residue acetyltransferase): DLAT (119158323).
  Oxaloacetate <=> Phosphoenolpyruvate. GTP + Oxaloacetate <=> GDP + Phosphoenolpyruvate + CO2 (R00431, EC 4.1.1.32). Catalysed by phosphoenolpyruvate carboxykinase (GTP): PCK1 (119154888).
  Oxaloacetate <=> Phosphoenolpyruvate. ITP + Oxaloacetate <=> IDP + Phosphoenolpyruvate + CO2 (R00726, EC 4.1.1.32). Catalysed by phosphoenolpyruvate carboxykinase (GTP): PCK1.
  Sinapyl alcohol <=> Syringyl lignin (R03919, EC 1.11.1.7). Catalysed by peroxiredoxin 6: PRDX6 (119155215).
  3,4-Dihydroxy-L-phenylalanine <=> Dopamine. 3,4-Dihydroxy-L-phenylalanine <=> Dopamine + CO2 (R02080, EC 4.1.1.28). Catalysed by aromatic-L-amino-acid/L-tryptophan decarboxylase: DDC.
  Dopamine <=> 3,4-Dihydroxyphenylacetaldehyde. Dopamine + H2O + Oxygen <=> 3,4-Dihydroxyphenylacetaldehyde + Ammonia + Hydrogen peroxide (R04300, EC 1.4.3.21). Catalysed by primary-amine oxidase: 119158752, AOC2 (119158754).
  L-Tyrosine <=> 3-(4-Hydroxyphenyl)pyruvate. L-Tyrosine + H2O + Oxygen <=> 3-(4-Hydroxyphenyl)pyruvate + Ammonia + Hydrogen peroxide (R00729, EC 1.4.3.2). Catalysed by L-amino-acid oxidase: IL4I1 (119140585).
  L-Tyrosine <=> 3,4-Dihydroxy-L-phenylalanine. L-Tyrosine + Oxygen <=> 3,4-Dihydroxy-L-phenylalanine + H2O (R00731, EC 1.14.18.1). Catalysed by tyrosinase: TYR (119143321).
  L-Tyrosine <=> 3-(4-Hydroxyphenyl)pyruvate. L-Tyrosine + 2-Oxoglutarate <=> 3-(4-Hydroxyphenyl)pyruvate + L-Glutamate (R00734, EC 2.6.1.1, 2.6.1.5). Catalysed by tyrosine aminotransferase: TAT; aspartate aminotransferase, mitochondrial: GOT2.
  L-Tyrosine <=> Tyramine. L-Tyrosine <=> Tyramine + CO2 (R00736, EC 4.1.1.28). Catalysed by aromatic-L-amino-acid/L-tryptophan decarboxylase: DDC.
  Tyramine <=> Dopamine. Tyramine + Oxygen + NADH + H+ <=> Dopamine + NAD+ + H2O (R02383, EC 1.14.18.1). Catalysed by tyrosinase: TYR.
  Coniferyl alcohol <=> Guaiacyl lignin (R02596, EC 1.11.1.7). Catalysed by peroxiredoxin 6: PRDX6.
  4-Coumaryl alcohol <=> p-Hydroxyphenyl lignin (R04007, EC 1.11.1.7). Catalysed by peroxiredoxin 6: PRDX6.
  Menaquinone <=> 2,3-Epoxymenaquinone. 2,3-Epoxymenaquinone + Dithiothreitol <=> Menaquinone + Oxidized dithiothreitol + H2O (R09992, EC 1.17.4.4). Catalysed by vitamin-K-epoxide reductase (warfarin-sensitive): VKORC1L1 (119142169).
  Phylloquinone <=> Vitamin K1 epoxide. Phylloquinone + Oxidized dithiothreitol + H2O <=> Vitamin K1 epoxide + Dithiothreitol (R03511, EC 1.17.4.4). Catalysed by vitamin-K-epoxide reductase (warfarin-sensitive): VKORC1L1.
  2-Oxoglutarate <=> Succinyl-CoA. 2-Oxoglutarate + CoA + NAD+ <=> Succinyl-CoA + CO2 + NADH + H+ (R08549, EC 1.2.1.105). Catalysed by 2-oxoglutarate dehydrogenase E1 component: OGDH (119140330), OGDHL (119153882); dihydrolipoyl dehydrogenase: DLD; 2-oxoglutarate dehydrogenase E2 component (dihydrolipoamide succinyltransferase): DLST (119151078).
  L-Glutamate <=> L-Glutamyl 5-phosphate. ATP + L-Glutamate <=> ADP + L-Glutamyl 5-phosphate (R00239, EC 2.7.2.11). Catalysed by delta-1-pyrroline-5-carboxylate synthetase: ALDH18A1 (119153304).
  Uroporphyrinogen I <=> Coproporphyrinogen I. Uroporphyrinogen I <=> Coproporphyrinogen I + 4 CO2 (R04972, EC 4.1.1.37). Catalysed by uroporphyrinogen decarboxylase: UROD.
  Heme <=> Biliverdin. Heme + 3 [Reduced NADPH---hemoprotein reductase] + 3 Oxygen <=> Biliverdin + CO + Fe2+ + 3 [Oxidized NADPH---hemoprotein reductase] + 3 H2O (R00311, EC 1.14.14.18). Catalysed by heme oxygenase 1: HMOX1 (119148729).
  Heme <=> Heme O. Heme + H2O + trans,trans-Farnesyl diphosphate <=> Heme O + Diphosphate (R07411, EC 2.5.1.141). Catalysed by heme o synthase: 119158137.
  3-Phospho-D-glycerate <=> 3-Phospho-D-glyceroyl phosphate. ATP + 3-Phospho-D-glycerate <=> ADP + 3-Phospho-D-glyceroyl phosphate (R01512, EC 2.7.2.3). Catalysed by phosphoglycerate kinase: PGK1 (119157261).
  L-Serine <=> Pyruvate. L-Serine <=> Pyruvate + Ammonia (R00220, EC 4.3.1.19). Catalysed by threonine dehydratase: 119153349.
  L-Serine <=> O-Phospho-L-serine. O-Phospho-L-serine + H2O <=> L-Serine + Orthophosphate (R00582, EC 3.1.3.3). Catalysed by phosphoserine phosphatase: PSPH (119142232).
  O-Phospho-L-serine <=> 3-Phosphonooxypyruvate. O-Phospho-L-serine + 2-Oxoglutarate <=> 3-Phosphonooxypyruvate + L-Glutamate (R04173, EC 2.6.1.52). Catalysed by phosphoserine aminotransferase: PSAT1 (119141202).
  L-Serine <=> L-Cysteine. L-Serine + Hydrogen sulfide <=> L-Cysteine + H2O (R00891, EC 4.2.1.22). Catalysed by cystathionine beta-synthase: 119143223.
  L-Serine <=> L-Cystathionine. L-Serine + L-Homocysteine <=> L-Cystathionine + H2O (R01290, EC 4.2.1.22). Catalysed by cystathionine beta-synthase: 119143223.
  L-Cystathionine <=> L-Homocysteine. L-Cystathionine + H2O <=> L-Homocysteine + Ammonia + Pyruvate (R01286, EC 4.4.1.13). Catalysed by kynurenine---oxoglutarate transaminase / cysteine-S-conjugate beta-lyase / glutamine---phenylpyruvate transaminase: KYAT1 (119154040), KYAT3 (119155373).
  D-Glycerate <=> 2-Phospho-D-glycerate. D-Glycerate + ATP <=> 2-Phospho-D-glycerate + ADP (R08572, EC 2.7.1.165). Catalysed by glycerate 2-kinase: GLYCTK (119145861).
  2-Phospho-D-glycerate <=> Phosphoenolpyruvate. 2-Phospho-D-glycerate <=> Phosphoenolpyruvate + H2O (R00658, EC 4.2.1.11). Catalysed by enolase 4: ENO4 (119153340).
  2-Phospho-D-glycerate <=> 3-Phospho-D-glycerate (R01518, EC 5.4.2.11). Catalysed by 2,3-bisphosphoglycerate-dependent phosphoglycerate mutase: PGAM1 (119154111); bisphosphoglycerate/phosphoglycerate mutase: BPGM (119148044).
  Ammonia <=> L-Glutamine. L-Glutamine + H2O <=> L-Glutamate + Ammonia (R00256, EC 3.5.1.2, 6.3.5.5). Catalysed by glutaminase: GLS (119152597); carbamoyl-phosphate synthase / aspartate carbamoyltransferase / dihydroorotase: CAD.
  L-Proline <=> (S)-1-Pyrroline-5-carboxylate. L-Proline + Quinone <=> (S)-1-Pyrroline-5-carboxylate + Hydroquinone (R01253, EC 1.5.5.2). Catalysed by proline dehydrogenase: 119142341.
  ATP + Glycerol <=> ADP + sn-Glycerol 3-phosphate (R00847, EC 2.7.1.30). Catalysed by glycerol kinase: GK (119143124).
  ATP + Glycerone <=> ADP + Glycerone phosphate (R01011, EC 2.7.1.29). Catalysed by triose/dihydroxyacetone kinase / FAD-AMP lyase (cyclizing): TKFC (119154354).
  ADP <=> ATP. ATP + H2O <=> ADP + Orthophosphate (R00086, EC 3.6.1.5). Catalysed by apyrase: ENTPD3 (119147664), ENTPD1 (119153366), 119153605, 119154161.
  Links D-Glyceraldehyde and D-Glycerate. D-Glyceraldehyde + NAD+ + H2O <=> D-Glycerate + NADH + H+ (R01752, EC 1.2.1.3). Catalysed by aldehyde dehydrogenase family 9 member A1: ALDH9A1; aldehyde dehydrogenase family 7 member A1: ALDH7A1.
  Links Triacylglycerol and 1,2-Diacyl-sn-glycerol. Triacylglycerol + H2O <=> 1,2-Diacyl-sn-glycerol + Fatty acid (R02250, EC 3.1.1.3). Catalysed by bile salt-stimulated lipase: CEL (119153917); patatin-like phospholipase domain-containing protein 2: PNPLA2 (119154562); endothelial lipase: 119140753, LIPG (119141650).
  1,2-Diacyl-sn-glycerol <=> Phosphatidate. Phosphatidate + H2O <=> 1,2-Diacyl-sn-glycerol + Orthophosphate (R02239, EC 3.1.3.4). Catalysed by phospholipid phosphatase: PLPP1 (119141305), PLPP2 (119146616), PLPP3 (119155443); phosphatidate phosphatase LPIN: LPIN2 (119145636), LPIN1 (119149642), LPIN3 (119155057); diacylglycerol diphosphate phosphatase / phosphatidate phosphatase: PLPP5 (119140447), PLPP4 (119153960).
  Phosphatidylserine <=> Phosphatidylethanolamine. Phosphatidylserine <=> Phosphatidylethanolamine + CO2 (R02055, EC 4.1.1.65). Catalysed by phosphatidylserine decarboxylase: PISD (119157093).
